A KEGG organism pathway
Organism: Agrobacterium vitis VAR03-1 (Prokaryotes > Bacteria > Alphaproteobacteria > Agrobacterium)
Projected from a reference pathway through KEGG orthologs, so not all of it need apply to this organism.
Only part of this genome's gene assignments is listed here.

Reactions
3-Hydroxyanthranilate => Cinnavalininate. 2 3-Hydroxyanthranilate + 4 Oxygen <=> Cinnavalininate + 2 Superoxide + 2 Hydrogen peroxide + 2 H+ (R02670, EC 1.11.1.21, 1.11.1.6). Catalysed by catalase: catE (RvVAR031_40270); catalase-peroxidase: katG (RvVAR031_38830).
Indole-3-acetaldehyde => Indole-3-acetate. Indole-3-acetaldehyde + NAD+ + H2O <=> Indole-3-acetate + NADH + H+ (R02678, EC 1.2.1.3). Catalysed by aldehyde dehydrogenase (NAD+): RvVAR031_28470, RvVAR031_43060.
(Indol-3-yl)acetamide => Indole-3-acetate. (Indol-3-yl)acetamide + H2O <=> Indole-3-acetate + Ammonia (R03096, EC 3.5.1.4). Catalysed by amidase: RvVAR031_39790.
3-Indoleacetonitrile => Indole-3-acetate. 3-Indoleacetonitrile + 2 H2O <=> Indole-3-acetate + Ammonia (R03093, EC 3.5.5.1). Catalysed by nitrilase: RvVAR031_pl02290.
3-Hydroxykynurenamine => 4,8-Dihydroxyquinoline. 3-Hydroxykynurenamine + Oxygen <=> 4,8-Dihydroxyquinoline + Ammonia + Hydrogen peroxide (R04907, EC 1.4.3.4). Catalysed by monoamine oxidase: RvVAR031_24010.
2-Oxoadipate => Glutaryl-CoA. 2-Oxoadipate + CoA + NAD+ <=> Glutaryl-CoA + CO2 + NADH + H+ (R01933, EC 1.2.1.-). Catalysed by dihydrolipoyl dehydrogenase: lpdA1_1 (RvVAR031_01480), lpdA1_2 (RvVAR031_18820); 2-oxoglutarate dehydrogenase E2 component (dihydrolipoamide succinyltransferase): sucB (RvVAR031_01510).
Glutaryl-CoA => Crotonoyl-CoA. Glutaryl-CoA + Electron-transferring flavoprotein <=> Crotonoyl-CoA + Reduced electron-transferring flavoprotein + CO2 (R02488, EC 1.3.8.6). Catalysed by glutaryl-CoA dehydrogenase: gcdH (RvVAR031_34550).
Crotonoyl-CoA => (S)-3-Hydroxybutanoyl-CoA. (S)-3-Hydroxybutanoyl-CoA <=> Crotonoyl-CoA + H2O (R03026, EC 4.2.1.17). Catalysed by 3-hydroxyacyl-CoA dehydrogenase / enoyl-CoA hydratase / 3-hydroxybutyryl-CoA epimerase: fadB (RvVAR031_08440).
(S)-3-Hydroxybutanoyl-CoA => Acetoacetyl-CoA. (S)-3-Hydroxybutanoyl-CoA + NAD+ <=> Acetoacetyl-CoA + NADH + H+ (R01975, EC 1.1.1.35). Catalysed by 3-hydroxyacyl-CoA dehydrogenase / enoyl-CoA hydratase / 3-hydroxybutyryl-CoA epimerase: fadB.
Acetoacetyl-CoA => Acetyl-CoA. 2 Acetyl-CoA <=> CoA + Acetoacetyl-CoA (R00238, EC 2.3.1.9). Catalysed by acetyl-CoA C-acetyltransferase: phbA (RvVAR031_03330), RvVAR031_08450, RvVAR031_pl02940.
5-Hydroxykynurenamine => 4,6-Dihydroxyquinoline. 5-Hydroxykynurenamine + H2O + Oxygen <=> 4,6-Dihydroxyquinoline + Ammonia + Hydrogen peroxide + H2O (R04908, EC 1.4.3.4). Catalysed by monoamine oxidase: RvVAR031_24010.
Serotonin => 5-Hydroxyindoleacetaldehyde. Serotonin + H2O + Oxygen <=> 5-Hydroxyindoleacetaldehyde + Ammonia + Hydrogen peroxide (R02908, EC 1.4.3.4). Catalysed by monoamine oxidase: RvVAR031_24010.
5-Hydroxyindoleacetaldehyde => 5-Hydroxyindoleacetate. 5-Hydroxyindoleacetaldehyde + NAD+ + H2O <=> 5-Hydroxyindoleacetate + H+ + NADH (R04903, EC 1.2.1.3). Catalysed by aldehyde dehydrogenase (NAD+): RvVAR031_28470, RvVAR031_43060.
Tryptamine => Indole-3-acetaldehyde. Tryptamine + H2O + Oxygen <=> Indole-3-acetaldehyde + Ammonia + Hydrogen peroxide (R02173, EC 1.4.3.4). Catalysed by monoamine oxidase: RvVAR031_24010.

This pathway is Tryptophan metabolism - Agrobacterium vitis VAR03-1.
KEGG pathway avf00380
Class: Metabolism > Amino acid metabolism
